panAcinetobacter_johnsonii (opencobra/cobratoolbox): Arginine and proline metabolism
Organism: an organism or community that the file does not name
28 reactions and 24 genes.

- 1-Pyrroline-4-hydroxy-2-carboxylate + Water + proton <-> 2,5-Dioxopentanoate + Ammonium in the cytosol. 1-Pyrroline-4-hydroxy-2-carboxylate aminohydrolase (decyclizing), encoded by g.2448.peg.505.
- 5-Deoxyadenosine + Water -> 5-deoxyribose + Adenine in the cytosol. 5-deoxyadenosine nuclosidase, no gene assigned.
- N(2)-acetyl-L-ornithine + 2-Oxoglutarate <-> 2-acetamido-5-oxopentanoate + L-glutamate in the cytosol. acetylornithine transaminase (EC 2.6.1.11), encoded by 575586.4.peg.242.
- ATP + L-glutamate -> ADP + L-Glutamate 5-phosphate in the cytosol. glutamate 5-kinase (EC 2.7.2.11), encoded by 575586.4.peg.253.
- L-Glutamate 5-phosphate + proton + Nicotinamide adenine dinucleotide phosphate - reduced <-> L-Glutamate 5-semialdehyde + Nicotinamide adenine dinucleotide phosphate + hydrogenphosphate in the cytosol. Glutamate-5-semialdehyde dehydrogenase, reversible, encoded by 575586.4.peg.1910.
- N(2)-acetyl-L-ornithine + L-glutamate <-> N-acetyl-L-glutamate(2-) + Ornithine in the cytosol. ornithine transacetylase (EC 2.3.1.35), encoded by 575586.4.peg.3192.
- N-acetyl-L-glutamate(2-) + ATP -> N-acetyl-L-gamma-glutamyl phosphate(3-) + ADP in the cytosol. acetylglutamate kinase (EC 2.7.2.8), encoded by 575586.4.peg.844.
- Ornithine + Succinate -> Water + N2-Succinyl-L-ornithine in the cytosol. putative succinylornthine synthesis (hypothetical reaction), no gene assigned.
- 2-Oxoglutarate + N2-Succinyl-L-ornithine -> L-glutamate + N2-Succinyl-L-glutamate 5-semialdehyde in the cytosol. Succinylornithine transaminase (EC 2.6.1.81), encoded by g.2448.peg.2252.
- Water + Nicotinamide adenine dinucleotide + N2-Succinyl-L-glutamate 5-semialdehyde -> 2 proton + Nicotinamide adenine dinucleotide - reduced + N2-Succinyl-L-glutamate in the cytosol. Succinylglutamic semialdehyde dehydrogenase (EC 1.2.1.71), encoded by g.2448.peg.2271.
- Water + N2-Succinyl-L-glutamate -> L-glutamate + Succinate in the cytosol. Succinylglutamate desuccinylase (EC 3.5.1.96), encoded by g.2448.peg.2071 or g.2448.peg.2071.
- Carbamoyl phosphate + N2-Succinyl-L-ornithine -> hydrogenphosphate + N-succinyl-L-citrulline in the cytosol. N-succinyl-L-ornithine transcarbamylase, no gene assigned.
- Water + N-succinyl-L-citrulline -> L-citrulline + proton + Succinate in the cytosol. N-succinyl-L-citrulline desuccinylase (spontaneous), no gene assigned.
- 2-Oxoglutarate + Ornithine -> L-Glutamate 5-semialdehyde + L-glutamate in the cytosol. ornithine transaminase (EC 2.6.1.13), no gene assigned.
- Allophanate + Water + 3 proton -> 2 Carbon dioxide + 2 Ammonium in the cytosol. allophanate hydrolase (EC 3.5.1.54), encoded by g.2448.peg.393 or (g.2448.peg.2602 and g.2448.peg.2602).
- L-arginine + Water -> L-citrulline + Ammonium in the cytosol. Arginine deiminase, no gene assigned.
- L-arginine + Succinyl-CoA -> Coenzyme A + proton + N2-Succinyl-L-arginine in the cytosol. Arginine succinyltransferase (EC 2.3.1.109), encoded by g.2448.peg.2710.
- 2 Water + 2 proton + N2-Succinyl-L-arginine -> Carbon dioxide + 2 Ammonium + N2-Succinyl-L-ornithine in the cytosol. Succinylarginine dihydrolase (EC 3.5.3.23), encoded by g.2448.peg.2420.
- ATP + Carbon dioxide + Ammonium <-> ADP + Carbamoyl phosphate + 2 proton in the cytosol. Carbamate kinase (EC 2.7.2.2), no gene assigned.
- N(2)-acetyl-L-ornithine + Carbamoyl phosphate -> N-Acetyl-L-citrulline + hydrogenphosphate in the cytosol. N-acetylornithine carbamoyltransferase, encoded by 575586.4.peg.2093.
- 2-Oxoglutarate + erythro-4-hydroxy-L-glutamate(1-) -> 4-hydroxy-2-oxoglutarate(2-) + L-glutamate in the cytosol. L-Erythro-4-Hydroxyglutamate:2-Oxoglutarate Aminotransferase (EC 2.6.1.23), encoded by g.2448.peg.1382 or g.2448.peg.1482 or g.2448.peg.1917 or g.2448.peg.643 or g.2448.peg.2270.
- gamma-glutamyl-gamma-butyraldehyde + Water + Nicotinamide adenine dinucleotide phosphate <-> gamma-glutamyl-gamma aminobutyric acid + 2 proton + Nicotinamide adenine dinucleotide phosphate - reduced in the cytosol. gamma-glutamyl-gamma aminobutyric acid dehydrogenase (EC 1.2.1.-), encoded by g.2448.peg.1073.
- gamma-glutamyl-gamma-butyraldehyde + Water + Nicotinamide adenine dinucleotide <-> gamma-glutamyl-gamma aminobutyric acid + 2 proton + Nicotinamide adenine dinucleotide - reduced in the cytosol. Gamma-glutamyl-gamma aminobutyric acid dehydrogenase, NAD, encoded by g.2448.peg.1073.
- 5-Methylthioadenosine + Water -> 5-Methylthio-D-ribose + Adenine in the cytosol. methylthioadenosine nucleosidase (EC 3.2.2.16, 3.2.2.9), encoded by g.2448.peg.1763 and g.2448.peg.1763.
- Nicotinamide adenine dinucleotide phosphate + L-proline <-> 1-Pyrroline-5-carboxylate + 2 proton + Nicotinamide adenine dinucleotide phosphate - reduced in the cytosol. L-ProlineNADP+ 5-oxidoreductase, encoded by 575586.4.peg.1615.
- Nicotinamide adenine dinucleotide + L-proline -> 1-Pyrroline-5-carboxylate + 2 proton + Nicotinamide adenine dinucleotide - reduced in the cytosol. L-ProlineNAD+ 5-Oxidoreductase (EC 1.5.1.2, 1.5.99.8), encoded by g.2448.peg.429.
- Flavin adenine dinucleotide oxidized + L-proline -> 1-Pyrroline-5-carboxylate + Flavin adenine dinucleotide reduced + proton in the cytosol. Proline Dehydrogenase (EC 1.5.-.-, 1.5.99.8), encoded by g.2448.peg.1353.
- trans-4-hydroxy-L-proline + Flavin adenine dinucleotide oxidized <-> L-1-Pyrroline-3-hydroxy-5-carboxylate + Flavin adenine dinucleotide reduced + proton in the cytosol. Proline dehydrogenase (trans-4-Hydroxy-L-proline), encoded by g.2448.peg.1353.